Pyruvate metabolism in an organism or community that the file does not name
Subsystem of ML_bin_25_pep (JianfengLiu1/Biohydrogen_GEMs_iMeta), a genome-scale metabolic model of an organism or community that the file does not name. It holds 8 reactions and 9 genes.
The model file names no subsystems; reactions are grouped by the subsystem or pathway that their identifiers have in BiGG, VMH, KEGG or MetaCyc, so a group may be only a fragment of its pathway.

1. Acetate kinase, EC 2.7.2.1, 2.7.2.15
   Acetate + ATP <=> Acetyl phosphate + ADP  (cytosol)
   Genes: ML_bin_25_GM001576

2. Phosphotransacetylase, EC 2.3.1.8
   Acetyl-CoA + Phosphate <=> Acetyl phosphate + CoA  (cytosol)
   Genes: ML_bin_25_GM001434 or ML_bin_25_GM001575

3. Acetyl-CoA synthetase, EC 6.2.1.1
   Acetate + ATP + CoA => Acetyl-CoA + AMP + Diphosphate  (cytosol)
   Genes: ML_bin_25_GM000208 or ML_bin_25_GM000796

4. Sodium transport out via ABC system, EC 3.6.3.15, 3.6.3.7
   ATP [cytosol] + H2O [cytosol] + Sodium [cytosol] => ADP [cytosol] + H+ [cytosol] + Sodium [extracellular space] + Phosphate [cytosol]
   Genes: ML_bin_25_GM001850

5. Oxaloacetate decarboxylase, EC 1.1.1.38, 1.1.1.40, 4.1.1.3
   H+ + Oxaloacetate => CO2 + Pyruvate  (cytosol)
   Genes: ML_bin_25_GM002501 or (ML_bin_25_GM001602 and ML_bin_25_GM002501)

6. Oxaloacetate decarboxylase sodium pump
   H+ [cytosol] + 2 Sodium [cytosol] + Oxaloacetate [cytosol] => CO2 [cytosol] + 2 Sodium [periplasm] + Pyruvate [cytosol]
   Genes: ML_bin_25_GM002501

7. GLYCS_I
   Reduced glutathione + Methylglyoxal => (R)-S-Lactoylglutathione  (cytosol)
   Genes: ML_bin_25_GM000141

8. GLYCS_II
   H2O + (R)-S-Lactoylglutathione => Reduced glutathione + H+ + L-Lactate  (cytosol)